Path2Models BMID000000140929: Naphthalene degradation
Organism: Desulfotomaculum reducens (strain MI-1)
3 reactions and 3 genes.
The model assigns no subsystems; reactions are grouped by the KEGG pathway of their KEGG reaction, so a group may be only a fragment of its pathway. Arrows are two-way because the pipeline did not curate directions.

1. R07881 (MNXR60548_i), EC 2.8.3.-
   H2O + 2-Naphthoyl-CoA <-> 2 H(+) + CoA + 2-naphthoate  (intracellular)
   Genes: Dred_1891

2. 1-hydroxymethylnaphthalene:NAD+ oxidoreductase (MNXR16994_i), EC 1.1.1.1
   H(+) + NADH(2-) + 1-naphthaldehyde <-> (1-naphthyl)methanol + NAD(+)  (intracellular)
   Genes: Dred_1495 or Dred_2277

3. (2-naphthyl)methanol:NAD+ oxidoreductase (MNXR12173_i), EC 1.1.1.1, 1.1.1.90
   H(+) + NADH(2-) + 2-naphthaldehyde <-> (2-naphthyl)methanol + NAD(+)  (intracellular)
   Genes: Dred_1495 or Dred_2277